# Cardiolipin Biosynthesis CL(i-15:0/21:0/a-21:0/i-21:0) (SMP0253208)

Organism: Homo sapiens
Category: Metabolite Pathway / Metabolic

## Description
Cardiolipin (CL) is an important component of the inner mitochondrial membrane where it constitutes about 20% of the total lipid composition. It is essential for the optimal function of numerous enzymes that are involved in mitochondrial energy metabolism (Wikipedia). Cardiolipin biosynthesis occurs mainly in the mitochondria, but there also exists an alternative synthesis route for CDP-diacylglycerol that takes place in the endoplasmic reticulum. This second route may supplement this pathway. All membrane-localized enzymes are coloured dark green in the image. First, dihydroxyacetone phosphate (or glycerone phosphate) from glycolysis is used by the cytosolic enzyme glycerol-3-phosphate dehydrogenase [NAD(+)] to synthesize sn-glycerol 3-phosphate. Second, the mitochondrial outer membrane enzyme glycerol-3-phosphate acyltransferase esterifies an acyl-group to the sn-1 position of sn-glycerol 3-phosphate to form 1-acyl-sn-glycerol 3-phosphate (lysophosphatidic acid or LPA). Third, the enzyme 1-acyl-sn-glycerol-3-phosphate acyltransferase converts LPA into phosphatidic acid (PA or 1,2-diacyl-sn-glycerol 3-phosphate) by esterifying an acyl-group to the sn-2 position of the glycerol backbone. PA is then transferred to the inner mitochondrial membrane to continue cardiolipin synthesis. Fourth, magnesium-dependent phosphatidate cytidylyltransferase catalyzes the conversion of PA into CDP-diacylglycerol. Fifth, CDP-diacylglycerol--glycerol-3-phosphate 3-phosphatidyltransferase synthesizes phosphatidylglycerophosphate (PGP). Sixth, phosphatidylglycerophosphatase and protein-tyrosine phosphatase dephosphorylates PGP to form phosphatidylglycerol (PG). Last, cardiolipin synthase catalyzes the synthesis of cardiolipin by transferring a phosphatidyl group from a second CDP-diacylglycerol to PG. It requires a divalent metal cation cofactor.

## Reactions among these elements
1. Dihydroxyacetone phosphate + NADH => Glycerol 3-phosphate + NAD; enzyme: Glycerol-3-phosphate dehydrogenase [NAD(+)], cytoplasmic (GPD1)
2. Isopentadecanoyl-CoA + Glycerol 3-phosphate => Coenzyme A + LysoPA(i-15:0/0:0); enzyme: Glycerol-3-phosphate acyltransferase

## Proteins
Glycerol-3-phosphate dehydrogenase [NAD(+)], cytoplasmic (GPD1, P21695); 1-Acyl-sn-glycerol-3-phosphate acyltransferase epsilon (AGPAT5, Q9NUQ2); Phosphatidate cytidylyltransferase 2 (CDS2, O95674); CDP-diacylglycerol--glycerol-3-phosphate 3-phosphatidyltransferase, mitochondrial (PGS1, Q32NB8); Phosphatidylglycerophosphatase and protein-tyrosine phosphatase 1 (PTPMT1, Q8WUK0); Cardiolipin synthase (CRLS1, Q9UJA2); Glycerol-3-phosphate acyltransferase

## Genes in the diagram
GPAM

## Metabolites
CDP-DG(a-21:0/i-21:0); Coenzyme A; Cytidine monophosphate; Cytidine triphosphate; Dihydroxyacetone phosphate; Glycerol 3-phosphate; Heneicosanoyl-CoA; Hydrogen Ion; Isopentadecanoyl-CoA; LysoPA(i-15:0/0:0); NAD; NADH; PG(16:0/16:0); Phosphate; Pyrophosphate; Water

## References
PMID 16678169, PMID 21173190, PMID 22409430, PMID 16460752, PMID 24549054, PMID 7772607, PMID 14702039, PMID 17974005